Glyoxylate and dicarboxylate metabolism in Escherichia coli DEC1A
Subsystem of AGORA2 Escherichia coli DEC1A, a genome-scale metabolic model of Escherichia coli DEC1A, version 2.01. It holds 20 reactions and 41 genes.

1. 2-Hydroxy-3-oxoadipate glyoxylate-lyase (carboxylating) (2H3OGL)
   2-Hydroxy-3-oxoadipate + CO2 ⇌ 2-Oxoglutarate + glyoxylate + H+  (cytosol)
   Genes: BE46_RS11495

2. glyoxalate carboligase (GLXCL), EC 4.1.1.47
   2 glyoxylate + H+ → 2-Hydroxy-3-oxopropanoate + CO2  (cytosol)
   Genes: WP_001339222.1 or BE46_RS20355

3. hydroxypyruvate isomerase (HPYRI), EC 5.3.1.22
   3-hydroxypyruvate ⇌ 2-Hydroxy-3-oxopropanoate  (cytosol)
   Genes: BE46_RS20350 or WP_000943565.1 or BE46_RS09305

4. tartronate semialdehyde reductase irreversible (TRSAR)
   2-Hydroxy-3-oxopropanoate + H+ + NADH → D-glycerate + NAD+  (cytosol)
   Genes: (BE46_RS07235 or WP_001339978.1 or BE46_RS20345 or WP_000765837.1) or (BE46_RS07235 or WP_001339978.1 or BE46_RS20345 or WP_000765837.1)

5. Glycerate Kinase (GLYCK2), EC 2.7.1.165, 2.7.1.31
   ATP + D-glycerate → D-Glycerate 2-phosphate + ADP + H+  (cytosol)
   Genes: BE46_RS15205 or BE46_RS10840 or WP_001386266.1

6. tartronate semialdehyde reductase, NADP (TRSARry), EC 1.1.1.60
   2-Hydroxy-3-oxopropanoate + H+ + NADPH ⇌ D-glycerate + NADP+  (cytosol)
   Genes: (BE46_RS07235 or WP_000765837.1 or BE46_RS20345 or WP_001339978.1) or (WP_001339978.1 or BE46_RS20345 or WP_000765837.1 or BE46_RS07235)

7. Glyoxylate Oxidase (GLXO1)
   glyoxylate + H2O + NAD+ → 2 H+ + NADH + oxalate(2-)  (cytosol)
   Genes: WP_000153502.1 or WP_000115968.1 or WP_001339902.1 or WP_001075697.1 or WP_001065564.1

8. Glyoxylate synthase, reversible (GLXS), EC 2.3.3.9
   CoA + H+ + L-malate ⇌ Acetyl-CoA + glyoxylate + H2O  (cytosol)
   Genes: 868133.3.3429_45.peg or 868133.3.4562_44.peg

9. Formate Dehydrogenase (FDH), EC 1.2.1.2
   Formate + NAD+ → CO2 + NADH  (cytosol)
   Genes: BE46_RS15825 or (BE46_RS15840 or BE46_RS15835) or BE46_RS15830 or BE46_RS15735 or (BE46_RS03295 or BE46_RS03290) or BE46_RS03305 or BE46_RS03300 or BE46_RS03285

10. Glycolaldehyde dehydrogenase (GCALDDr), EC 1.2.1.21
   glycolaldehyde + H2O + NAD+ ⇌ glycolate + 2 H+ + NADH  (cytosol)
   Genes: BE46_RS16095

11. Glycolate oxidase (GLYCTO1), EC 1.1.3.15
   glycolate + O2 → glyoxylate + Hydrogen peroxide  (cytosol)
   Genes: BE46_RS08005 and unknown gene

12. Glycolate oxidase (GLYCTO2), EC 1.1.3.15
   glycolate + Ubiquinone-8 → glyoxylate + Ubiquinol-8  (cytosol)
   Genes: BE46_RS08015 and BE46_RS08005 and BE46_RS08010

13. Glycolate oxidase (GLYCTO3), EC 1.1.3.15
   glycolate + Menaquinone 8 → glyoxylate + Menaquinol 8  (cytosol)
   Genes: BE46_RS08015 and BE46_RS08010 and BE46_RS08005

14. Glycolate oxidase (GLYCTO4), EC 1.1.3.15
   2-Demethylmenaquinone 8 + glycolate → 2-Demethylmenaquinol 8 + glyoxylate  (cytosol)
   Genes: BE46_RS08010 and BE46_RS08005 and BE46_RS08015

15. lacaldehyde reductase (S-propane-1,2-diol forming) (LCARS), EC 1.1.1.77
   H+ + (S)-lactaldehyde + NADH ⇌ (S)-propane-1,2-diol + NAD+  (cytosol)
   Genes: (BE46_RS09000 or WP_000013592.1) or (WP_000013592.1 or BE46_RS09000)

16. Phosphoglycolate Phosphatase (PGLYCP), EC 3.1.3.18
   2-phosphonatoglycolate(3-) + H2O → glycolate + phosphate  (cytosol)
   Genes: WP_001031713.1 or BE46_RS06150

17. (R,R)-tartrate carboxy-lyase (D-glycerate-forming), irreversible (TARCGLYLi)
   H+ + L-tartrate → CO2 + D-glycerate  (cytosol)
   Genes: BE46_RS14215 and BE46_RS14215

18. L(+)-tartrate dehydratase (TARTD), EC 4.2.1.32
   L-tartrate → H2O + Oxaloacetate  (cytosol)
   Genes: BE46_RS07525 or BE46_RS07530

19. tartrate dehydrogenase (TARTRDH), EC 1.1.1.93
   NAD+ + L-tartrate ⇌ H+ + NADH + Oxaloglycolate  (cytosol)
   Genes: (BE46_RS14215 and BE46_RS14215) or BE46_RS14215

20. meso-Tartaric acid:NAD+ oxidoreductase (TARTRDH2), EC 1.1.1.93
   NAD+ + meso-Tartrate ⇌ H+ + NADH + Oxaloglycolate  (cytosol)
   Genes: (BE46_RS14215 and BE46_RS14215) or BE46_RS14215

Genes: BE46_RS11495, BE46_RS15825, BE46_RS15840, BE46_RS15835, BE46_RS15830, BE46_RS15735, BE46_RS03295, BE46_RS03290, BE46_RS03305, BE46_RS03300, BE46_RS03285, BE46_RS16095, WP_001339222.1, BE46_RS20355, WP_000153502.1, WP_000115968.1, WP_001339902.1, WP_001075697.1, WP_001065564.1, 868133.3.3429_45.peg, 868133.3.4562_44.peg, BE46_RS15205, BE46_RS10840, WP_001386266.1, BE46_RS08005, BE46_RS08015, BE46_RS08010, BE46_RS20350, WP_000943565.1, BE46_RS09305, BE46_RS09000, WP_000013592.1, WP_001031713.1, BE46_RS06150, BE46_RS14215, BE46_RS07525, BE46_RS07530, BE46_RS07235, WP_001339978.1, BE46_RS20345, WP_000765837.1